Pentose phosphate pathway - Arthrobacter sp. ATCC 21022
KEGG pathway arz00030
Organism: Arthrobacter sp. ATCC 21022 (Prokaryotes > Bacteria > Actinomycetota > Paenarthrobacter)
Genes are placed on KEGG's reference pathway by orthology. The organism may not use every step.
Only part of this genome's gene assignments is listed here.
Class: Metabolism > Carbohydrate metabolism

## Pentose phosphate pathway (Pentose phosphate cycle) (module M00004, complete in this genome)
Step 1: beta-D-Glucose 6-phosphate => D-Glucono-1,5-lactone 6-phosphate. beta-D-Glucose 6-phosphate + NADP+ <=> D-Glucono-1,5-lactone 6-phosphate + NADPH + H+ (R02736, EC 1.1.1.363, 1.1.1.49). Catalysed by glucose-6-phosphate 1-dehydrogenase: AUT26_10360, AUT26_12145. Alternatively: beta-D-Glucose 6-phosphate + NAD+ <=> D-Glucono-1,5-lactone 6-phosphate + NADH + H+ (R10907, EC 1.1.1.363). Catalysed by glucose-6-phosphate 1-dehydrogenase: AUT26_10360, AUT26_12145.
Step 2: D-Glucono-1,5-lactone 6-phosphate => 6-Phospho-D-gluconate. D-Glucono-1,5-lactone 6-phosphate + H2O <=> 6-Phospho-D-gluconate (R02035, EC 3.1.1.31). Catalysed by 6-phosphogluconolactonase: AUT26_10350.
Step 3: 6-Phospho-D-gluconate => D-Ribulose 5-phosphate. 6-Phospho-D-gluconate + NADP+ <=> D-Ribulose 5-phosphate + CO2 + NADPH + H+ (R01528, EC 1.1.1.44). Catalysed by 6-phosphogluconate dehydrogenase: AUT26_00015, AUT26_11950. Alternatively: 6-Phospho-D-gluconate + NAD+ <=> D-Ribulose 5-phosphate + CO2 + NADH + H+ (R10221, EC 1.1.1.343). Catalysed by 6-phosphogluconate dehydrogenase: AUT26_00015, AUT26_11950.
Step 4: D-Ribulose 5-phosphate <=> D-Xylulose 5-phosphate (R01529, EC 5.1.3.1). Catalysed by ribulose-phosphate 3-epimerase: AUT26_08025.
Step 5: From the product of step 3: D-Ribulose 5-phosphate <=> D-Ribose 5-phosphate. D-Ribose 5-phosphate <=> D-Ribulose 5-phosphate (R01056, EC 5.3.1.6). Catalysed by ribose 5-phosphate isomerase B: AUT26_04890, AUT26_11805, AUT26_20030.
Step 6: D-Ribose 5-phosphate + D-Xylulose 5-phosphate <=> Sedoheptulose 7-phosphate + D-Glyceraldehyde 3-phosphate. Sedoheptulose 7-phosphate + D-Glyceraldehyde 3-phosphate <=> D-Ribose 5-phosphate + D-Xylulose 5-phosphate (R01641, EC 2.2.1.1). Catalysed by transketolase: AUT26_10375, AUT26_17030, AUT26_17035, AUT26_20000, AUT26_20005.
Step 7: Sedoheptulose 7-phosphate + D-Glyceraldehyde 3-phosphate <=> D-Erythrose 4-phosphate + D-Fructose 6-phosphate (R08575, EC 2.2.1.2). Catalysed by transaldolase: AUT26_09270, AUT26_10370.
Step 8: D-Erythrose 4-phosphate + D-Xylulose 5-phosphate <=> D-Fructose 6-phosphate + D-Glyceraldehyde 3-phosphate. D-Fructose 6-phosphate + D-Glyceraldehyde 3-phosphate <=> D-Erythrose 4-phosphate + D-Xylulose 5-phosphate (R01067, EC 2.2.1.1). Catalysed by transketolase: AUT26_10375, AUT26_17030, AUT26_17035, AUT26_20000, AUT26_20005.
Step 9: D-Fructose 6-phosphate <=> alpha-D-Glucose 6-phosphate. alpha-D-Glucose 6-phosphate <=> D-Fructose 6-phosphate (R13199, EC 5.3.1.9). Catalysed by glucose-6-phosphate isomerase: AUT26_10365; glucose-6-phosphate isomerase, archaeal: AUT26_17120.
Step 10: alpha-D-Glucose 6-phosphate <=> beta-D-Glucose 6-phosphate (R02739, EC 5.3.1.9). Catalysed by glucose-6-phosphate isomerase: AUT26_10365; glucose-6-phosphate isomerase, archaeal: AUT26_17120.

## Formaldehyde assimilation, ribulose monophosphate pathway (module M00345, complete in this genome)
Step 1: D-Ribulose 5-phosphate + Formaldehyde <=> D-arabino-Hex-3-ulose 6-phosphate (R05338, EC 4.1.2.43). Catalysed by 3-hexulose-6-phosphate synthase: AUT26_19920.
Step 2: D-arabino-Hex-3-ulose 6-phosphate <=> D-Fructose 6-phosphate (R05339, EC 5.3.1.27). Catalysed by 6-phospho-3-hexuloisomerase: AUT26_19925.
Step 3: D-Fructose 6-phosphate => D-Fructose 1,6-bisphosphate. ATP + D-Fructose 6-phosphate <=> ADP + D-Fructose 1,6-bisphosphate (R00756, EC 2.7.1.11). Catalysed by ATP-dependent phosphofructokinase / diphosphate-dependent phosphofructokinase: AUT26_09415, AUT26_14635.
Step 4: D-Fructose 1,6-bisphosphate <=> D-Glyceraldehyde 3-phosphate. D-Fructose 1,6-bisphosphate <=> Glycerone phosphate + D-Glyceraldehyde 3-phosphate (R01068, EC 4.1.2.13). Catalysed by fructose-bisphosphate aldolase, class II: AUT26_02550, AUT26_06400.

## Further reactions
- 2-Dehydro-3-deoxy-6-phospho-D-gluconate <=> D-Glyceraldehyde 3-phosphate + Pyruvate (R05605, EC 4.1.2.14). Catalysed by 2-dehydro-3-deoxyphosphogluconate aldolase / (4S)-4-hydroxy-2-oxoglutarate aldolase: AUT26_08735, AUT26_17090, AUT26_19400, AUT26_19875.
- D-Ribose 5-phosphate <=> 5-Phospho-alpha-D-ribose 1-diphosphate. ATP + D-Ribose 5-phosphate <=> AMP + 5-Phospho-alpha-D-ribose 1-diphosphate (R01049, EC 2.7.6.1). Catalysed by ribose-phosphate pyrophosphokinase: AUT26_05905.
- 2-Dehydro-3-deoxy-D-gluconate => 2-Dehydro-3-deoxy-6-phospho-D-gluconate. ATP + 2-Dehydro-3-deoxy-D-gluconate <=> ADP + 2-Dehydro-3-deoxy-6-phospho-D-gluconate (R01541, EC 2.7.1.45). Catalysed by 2-dehydro-3-deoxygluconokinase: AUT26_19405.
- D-Xylulose 5-phosphate => D-Glyceraldehyde 3-phosphate. D-Xylulose 5-phosphate + Orthophosphate <=> Acetyl phosphate + D-Glyceraldehyde 3-phosphate + H2O (R01621, EC 4.1.2.9). Catalysed by xylulose-5-phosphate/fructose-6-phosphate phosphoketolase: AUT26_09590.
- D-Fructose 6-phosphate <=> D-Fructose 1,6-bisphosphate. Diphosphate + D-Fructose 6-phosphate <=> Orthophosphate + D-Fructose 1,6-bisphosphate (R00764, EC 2.7.1.90). Catalysed by ATP-dependent phosphofructokinase / diphosphate-dependent phosphofructokinase: AUT26_09415, AUT26_14635.
- D-Fructose 1,6-bisphosphate => D-Fructose 6-phosphate. D-Fructose 1,6-bisphosphate + H2O <=> D-Fructose 6-phosphate + Orthophosphate (R00762, EC 3.1.3.11). Catalysed by fructose-1,6-bisphosphatase II: AUT26_05730.
- alpha-D-Glucose 6-phosphate <=> beta-D-Fructose 6-phosphate (R02740, EC 5.3.1.9). Catalysed by glucose-6-phosphate isomerase: AUT26_10365; glucose-6-phosphate isomerase, archaeal: AUT26_17120.
- D-Gluconic acid => 6-Phospho-D-gluconate. ATP + D-Gluconic acid <=> ADP + 6-Phospho-D-gluconate (R01737, EC 2.7.1.12). Catalysed by gluconokinase: AUT26_13405.
- D-Gluconic acid => 2-Keto-D-gluconic acid. D-Gluconic acid + FAD <=> 2-Keto-D-gluconic acid + FADH2 (R01741, EC 1.1.99.3). Catalysed by gluconate 2-dehydrogenase gamma chain: AUT26_19345.
- D-Glucono-1,5-lactone => D-Gluconic acid. D-Glucono-1,5-lactone + H2O <=> D-Gluconic acid (R01519, EC 3.1.1.17). Catalysed by gluconolactonase: AUT26_02580.
- D-Ribose <=> D-Ribose 5-phosphate. ATP + D-Ribose <=> ADP + D-Ribose 5-phosphate (R01051, EC 2.7.1.15). Catalysed by ribokinase: AUT26_17395.
- alpha-D-Ribose 1-phosphate <=> D-Ribose 5-phosphate (R01057, EC 5.4.2.2). Catalysed by phosphoglucomutase: AUT26_00365.
- beta-D-Glucose <=> D-Glucono-1,5-lactone. beta-D-Glucose + NAD+ <=> D-Glucono-1,5-lactone + NADH + H+ (R01520, EC 1.1.1.47). Catalysed by glucose 1-dehydrogenase: AUT26_08715.
- beta-D-Glucose <=> D-Glucono-1,5-lactone. beta-D-Glucose + NADP+ <=> D-Glucono-1,5-lactone + NADPH + H+ (R01521, EC 1.1.1.47). Catalysed by glucose 1-dehydrogenase: AUT26_08715.
- 2-Deoxy-D-ribose 5-phosphate <=> D-Glyceraldehyde 3-phosphate. 2-Deoxy-D-ribose 5-phosphate <=> D-Glyceraldehyde 3-phosphate + Acetaldehyde (R01066, EC 4.1.2.4). Catalysed by deoxyribose-phosphate aldolase: AUT26_06005.
- Deoxyribose <=> 2-Deoxy-D-ribose 5-phosphate. 2-Deoxy-D-ribose 5-phosphate + ADP <=> Deoxyribose + ATP (R02750, EC 2.7.1.15). Catalysed by ribokinase: AUT26_17395.

## Modules complete in this genome
- Glucuronate degradation, glucuronate => pyruvate + glyceraldehyde-3P (M00061)
- Formaldehyde assimilation, ribulose monophosphate pathway (M00345)
- Pentose phosphate pathway (Pentose phosphate cycle) (M00004)
- PRPP biosynthesis, ribose-5P => PRPP (M00005)
- Pentose phosphate pathway, oxidative phase, glucose-6P => ribulose-5P (M00006)
- Pentose phosphate pathway, non-oxidative phase, fructose-6P => ribose-5P (M00007)
